One subsystem of Path2Models BMID000000141045, a genome-scale metabolic model of Mesoplasma florum (strain ATCC 33453 / NBRC 100688 / NCTC 11704 / L1): 8 reactions and 5 genes.
The model assigns no subsystems; reactions are grouped by the KEGG pathway of their KEGG reaction, so a group may be only a fragment of its pathway. Arrows are two-way because the pipeline did not curate directions.

- H2O + acetyl-CoA(4-) + oxaloacetate <=> H(+) + CoA + citrate in the intracellular. acetyl-CoA:oxaloacetate C-acetyltransferase (thioester-hydrolysing) (EC 2.3.3.1, 2.3.3.3, 4.1.3.7), no gene assigned. KEGG R00351.
- H2O + cis-aconitate(3-) <=> citrate in the intracellular. citrate hydro-lyase (cis-aconitate-forming) (EC 4.2.1.3, 4.2.1.4), no gene assigned. KEGG R01325.
- H2O + 10-formyltetrahydrofolate(2-) <=> H(+) + formate + (6S)-5,6,7,8-tetrahydrofolate in the intracellular. 10-Formyltetrahydrofolate amidohydrolase (EC 3.5.1.10), no gene assigned. KEGG R00944.
- H2O + N-formyl-L-methioninate <=> formate + L-methionine zwitterion in the intracellular. N-Formyl-L-methionine amidohydrolase (EC 3.5.1.31), encoded by MetaCyc_GHIB_589_MONOMER. KEGG R00653.
- (6R)-5,10-methylenetetrahydrofolate + H2O + glycine <=> L-serine + (6S)-5,6,7,8-tetrahydrofolate in the intracellular. 5,10-Methylenetetrahydrofolate:glycine hydroxymethyltransferase (EC 2.1.2.1), encoded by MFL_RS00540 [Mfl106] or MetaCyc_GHIB_127_MONOMER. KEGG R00945.
- L-serine + glyoxylate <=> glycine + 3-hydroxypyruvate in the intracellular. L-Serine:glyoxylate aminotransferase (EC 2.6.1.45), encoded by MFL_RS00540 [Mfl106]. KEGG R00588.
- glycine + (6S)-5,6,7,8-tetrahydrofolate + NAD(+) <=> NADH(2-) + CO(2) + NH4(+) + (6R)-5,10-methylenetetrahydrofolate in the intracellular. glycine synthase (EC 1.4.4.2, 1.8.1.4, 2.1.2.10), encoded by MetaCyc_GHIB_63_MONOMER. KEGG R01221.
- H(+) + NADH(2-) + oxaloacetate <=> NAD(+) + (S)-malate in the intracellular. (S)-malate:NAD+ oxidoreductase (EC 1.1.1.299, 1.1.1.37, 1.1.1.38), encoded by MetaCyc_GHIB_616_MONOMER. KEGG R00342.

Subsystem: Glyoxylate and dicarboxylate metabolism